KBase model GCF_001578205.1: Nicotinate and nicotinamide metabolism
Organism: Bacillus pumilus
12 reactions and 13 genes.
The model file names no subsystems; reactions are grouped by the subsystem or pathway that their identifiers have in BiGG, VMH, KEGG or MetaCyc, so a group may be only a fragment of its pathway.

- H2O + Nicotinamide ribonucleotide => Phosphate + N-Ribosylnicotinamide in the cytosol. Nicotinamide ribonucleotide phosphohydrolase (EC 3.1.3.5), encoded by UP12_RS03980 and UP12_RS04740. KEGG R02323.
- Phosphate + N-Ribosylnicotinamide <=> H+ + Nicotinamide + Ribose 1-phosphate in the cytosol. N-Ribosylnicotinamide:orthophosphate ribosyltransferase (EC 2.4.2.1), encoded by UP12_RS01340 and UP12_RS09630 and UP12_RS10570. KEGG R02294.
- H2O + Nicotinamide => NH3 + Niacin in the cytosol. Nicotinamide amidohydrolase (EC 3.5.1.19, 3.5.1.4), encoded by UP12_RS14980. KEGG R01268.
- Phosphate + Nicotinate D-ribonucleoside <=> H+ + Niacin + Ribose 1-phosphate in the cytosol. Nicotinate D-ribonucleoside:orthophosphate ribosyltransferase (EC 2.4.2.1), encoded by UP12_RS01340 and UP12_RS09630 and UP12_RS10570. KEGG R02295.
- PPi + Nicotinate ribonucleotide <=> PRPP + Niacin in the cytosol. Nicotinate D-ribonucleotide:diphosphate phosphoribosyltransferase (EC 2.4.2.11), encoded by UP12_RS14975. KEGG R01724.
- H+ + PRPP + Quinolinate => CO2 + PPi + Nicotinate ribonucleotide in the cytosol. Nicotinate-nucleotide:pyrophosphate phosphoribosyltransferase (carboxylating) (EC 2.4.2.19), encoded by UP12_RS12195. KEGG R03348.
- H2O + Nicotinate ribonucleotide => Phosphate + Nicotinate D-ribonucleoside in the cytosol. Nicotinate D-ribonucleotide phosphohydrolase (EC 3.1.3.5), encoded by UP12_RS03980 and UP12_RS04740. KEGG R03346.
- ATP + Nicotinate ribonucleotide <=> PPi + Deamido-NAD in the cytosol. ATP:nicotinamide-nucleotide adenylyltransferase (EC 2.7.7.1, 2.7.7.18), encoded by UP12_RS11640. KEGG R03005.
- ATP + NH3 + Deamido-NAD => NAD + PPi + AMP + 2 H+ in the cytosol. deamido-NAD+:ammonia ligase (AMP-forming) (EC 6.3.1.5, 6.3.5.1), encoded by UP12_RS01775. KEGG R00189.
- ATP + NAD <=> NADP + ADP + H+ in the cytosol. ATP:NAD+ 2'-phosphotransferase (EC 2.7.1.23), encoded by UP12_RS05785. KEGG R00104.
- O2 + L-Aspartate => H2O2 + H+ + Iminoaspartate in the cytosol. L-aspartate:oxygen oxidoreductase (EC 1.4.3.16), encoded by UP12_RS12200. KEGG R00481.
- Glycerone-phosphate + Iminoaspartate => 2 H2O + Phosphate + Quinolinate in the cytosol. glycerone phosphate:iminosuccinate alkyltransferase (cyclizing) (EC 2.5.1.72), encoded by UP12_RS12190. KEGG R04292.

Genes: UP12_RS12190, UP12_RS03980, UP12_RS04740, UP12_RS12195, UP12_RS14980, UP12_RS11640, UP12_RS01340, UP12_RS09630, UP12_RS10570, UP12_RS14975, UP12_RS05785, UP12_RS12200, UP12_RS01775